Lactobacillus pasteurii DSM 23907 = CRBIP 24.76 (Tjmoutinho/Lactobacillus): Retinol metabolism
Organism: Lactobacillus pasteurii DSM 23907 = CRBIP 24.76
4 reactions and 3 genes.
The model file names no subsystems; reactions are grouped by the subsystem or pathway that their identifiers have in BiGG, VMH, KEGG or MetaCyc, so a group may be only a fragment of its pathway.

1. Palmitoyl-CoA:retinol O-acyltransferase (rxn01701_c), EC 2.3.1.76
   Palmitoyl-CoA + Retinol ⇌ CoA + Retinol palmitate  (cytosol)
   Genes: 1423790_._3_._peg_._486

2. Acyl-CoA:retinol O-acyltransferase (rxn06160_c), EC 2.3.1.76
   Retinol + Acyl-CoA ⇌ CoA + H+ + Retinyl ester  (cytosol)
   Genes: 1423790_._3_._peg_._486

3. Retinol:NAD+ oxidoreductase (rxn01530_c), EC 1.1.1.1, 1.1.1.105
   NAD + Retinol ⇌ NADH + H+ + Retinal  (cytosol)
   Genes: 1423790_._3_._peg_._1822 or 1423790_._3_._peg_._792

4. Palmitoyl-CoA:retinol O-acyltransferase (rxn11892_c), EC 2.3.1.76
   Palmitoyl-CoA + 11-cis-Retinol ⇌ CoA + 11-cis-Retinyl palmitate  (cytosol)
   Genes: 1423790_._3_._peg_._486